AGORA2 Aeromonas media WS: Glycolysis/gluconeogenesis
Organism: Aeromonas media WS
34 reactions and 41 genes.

- H2O + Salicin 6-phosphate → 2-(Hydroxymethyl)phenol + D-Glucose 6-phosphate in the cytosol. 6-phospho-beta-glucosidase (EC 3.2.1.86), encoded by g.239700.CDS.3566.
- D-Glucose 6-phosphate ⇌ beta-D-glucose 6-phosphate in the cytosol. alpha-D-Glucose 6-phosphate ketol-isomerase (EC 5.3.1.9), encoded by g.239700.CDS.1247.
- beta-D-glucose 6-phosphate ⇌ D-Fructose 6-phosphate in the cytosol. beta-D-Glucose 6-phosphate ketol-isomerase (EC 5.3.1.9), encoded by g.239700.CDS.1247.
- ATP + D-Fructose 6-phosphate → ADP + D-Fructose 1,6-bisphosphate + H+ in the cytosol. Phosphofructokinase (EC 2.7.1.11), encoded by 1208104.3.1042_22.peg.
- D-Fructose 1,6-bisphosphate ⇌ Dihydroxyacetone phosphate + Glyceraldehyde 3-phosphate in the cytosol. Fructose-Bisphosphate Aldolase (EC 4.1.2.13), encoded by 1208104.3.3810_5.peg.
- Dihydroxyacetone phosphate ⇌ Glyceraldehyde 3-phosphate in the cytosol. Triose-Phosphate Isomerase (EC 5.3.1.1), encoded by 1208104.3.1041_45.peg or 1208104.3.1314_45.peg.
- Glyceraldehyde 3-phosphate + NAD+ + phosphate ⇌ 3-Phospho-D-glyceroyl phosphate + H+ + NADH in the cytosol. Glyceraldehyde-3-Phosphate Dehydrogenase (EC 1.2.1.12, 1.2.1.59), encoded by 1208104.3.3685_11.peg or 1208104.3.464_11.peg.
- 3-Phospho-D-glyceroyl phosphate + H2O → 3-Phospho-D-glycerate + H+ + phosphate in the cytosol. Acylphosphatase (EC 3.6.1.7), encoded by g.239700.CDS.50.
- 3-Phospho-D-glycerate + ATP ⇌ 3-Phospho-D-glyceroyl phosphate + ADP in the cytosol. Phosphoglycerate Kinase (EC 2.7.2.3), encoded by 1208104.3.3811_30.peg.
- Glyceraldehyde 3-phosphate + NADP+ + phosphate ⇌ 3-Phospho-D-glyceroyl phosphate + H+ + NADPH in the cytosol. D-Glyceraldehyde-3-phosphate:NADP+ oxidoreductase(phosphorylating) (EC 1.2.1.13, 1.2.1.59), encoded by 1208104.3.1260_15.peg.
- D-Glycerate 2-phosphate ⇌ 3-Phospho-D-glycerate in the cytosol. Phosphoglycerate Mutase (EC 5.4.2.1, 5.4.2.11, 5.4.2.12), encoded by 1208104.3.1018_33.peg.
- D-Fructose 1,6-bisphosphate + H2O → D-Fructose 6-phosphate + phosphate in the cytosol. Fructose-Bisphosphatase (EC 3.1.3.11), encoded by 1208104.3.2290_10.peg or 1208104.3.250_8.peg.
- D-Glucose 6-phosphate ⇌ D-Fructose 6-phosphate in the cytosol. Glucose-6-Phosphate Isomerase (EC 5.3.1.9), encoded by 1208104.3.137_27.peg.
- D-Glucose 1-phosphate ⇌ D-Glucose 6-phosphate in the cytosol. Phosphoglucomutase (EC 5.4.2.2, 5.4.2.5, 5.4.2.8), encoded by g.239700.CDS.1203.
- H2O + Salicin 6-phosphate → 2-(Hydroxymethyl)phenol + beta-D-glucose 6-phosphate in the cytosol. Salicin 6 phosphate glucohydrolase (EC 3.2.1.86), encoded by g.239700.CDS.1785 or g.239700.CDS.3566 or g.239700.CDS.3566.
- Arbutin 6-phosphate + H2O → D-Glucose 6-phosphate + Hydroquinone in the cytosol. Arbutin 6-phosphate glucohydrolase (EC 3.2.1.86), encoded by g.239700.CDS.3566.
- Arbutin 6-phosphate + H2O → beta-D-glucose 6-phosphate + Hydroquinone in the cytosol. Arbutin 6-phosphate glucohydrolase (EC 3.2.1.86), encoded by g.239700.CDS.1785 or g.239700.CDS.3566 or g.239700.CDS.3566.
- Ethanol + NAD+ ⇌ Acetaldehyde + H+ + NADH in the cytosol. alcohol dehydrogenase (ethanol) (EC 1.1.1.1, 1.1.1.71), encoded by (g.239700.CDS.1471 or g.239700.CDS.269 or g.239700.CDS.1456 or g.239700.CDS.3796) or (g.239700.CDS.269 or g.239700.CDS.3796 or g.239700.CDS.1456 or g.239700.CDS.1471).
- Acetaldehyde + H2O + NAD+ → Acetate + 2 H+ + NADH in the cytosol. Aldehyde Dehydrogenase (Acetaldehyde, NAD) (EC 1.2.1.3, 1.2.1.5), encoded by g.239700.CDS.2279 or g.239700.CDS.1646 or g.239700.CDS.851.
- Acetate + ATP + CoA → Acetyl-CoA + AMP + Diphosphate in the cytosol. Acetyl Coenzyme A Synthetase (EC 6.2.1.1), encoded by g.239700.CDS.260.
- S-Acetyldihydrolipoamide + CoA ⇌ Acetyl-CoA + dihydrolipoamide in the cytosol. pyruvate dehydrogenase (dihydrolipoamide) reversible (EC 2.3.1.12), encoded by g.239700.CDS.203.
- dihydrolipoamide + NAD+ → H+ + lipoamide + NADH in the cytosol. pyruvate dehydrogenase (dihydrolipoamide dehydrogenase) (EC 1.8.1.4), encoded by g.239700.CDS.60.
- 6-Phospho-beta-D-glucosyl-(1,4)-D-glucose + H2O → D-Glucose 6-phosphate + D-glucose in the cytosol. 6-phospho-beta-glucosidase (EC 3.2.1.86), encoded by g.239700.CDS.3566 or g.239700.CDS.3566.
- beta D-glucose ⇌ D-glucose in the cytosol. aldose 1-epimerase (glucose), reversible (EC 5.1.3.3), encoded by g.239700.CDS.4098 or g.239700.CDS.492.
- ATP + D-glucose → ADP + D-Glucose 6-phosphate + H+ in the cytosol. Hexokinase (D-Glucose:ATP) (EC 2.7.1.1, 2.7.1.2), encoded by g.239700.CDS.3851.
- D-Glycerate 2-phosphate ⇌ H2O + Phosphoenolpyruvate in the cytosol. Enolase (EC 4.2.1.11), encoded by 1208104.3.3780_3.peg.
- ADP + H+ + Phosphoenolpyruvate → ATP + Pyruvate in the cytosol. Pyruvate Kinase (EC 2.7.1.40), encoded by 1208104.3.2148_36.peg or 1208104.3.298_36.peg.
- L-lactate + NAD+ ⇌ H+ + NADH + Pyruvate in the cytosol. L-Lactate Dehydrogenase (EC 1.1.1.27), no gene assigned.
- ATP + H2O + Pyruvate → AMP + 2 H+ + Phosphoenolpyruvate + phosphate in the cytosol. phosphoenolpyruvate synthase (EC 2.7.9.2), encoded by g.239700.CDS.3933.
- ATP + D-Fructose 1-phosphate → ADP + D-Fructose 1,6-bisphosphate + H+ in the cytosol. fructose-1-phosphate kinase (EC 2.7.1.56), encoded by (g.239700.CDS.742 and unknown gene) or (g.239700.CDS.578 or g.239700.CDS.4150).
- ATP + D-Glucose 1-phosphate + H+ → ADP alpha-D-glucoside(2-) + Diphosphate in the cytosol. glucose-1-phosphate adenylyltransferase (EC 2.7.7.27), encoded by unknown gene and (g.239700.CDS.159 or g.239700.CDS.3202 or g.239700.CDS.2802).
- ATP + beta D-glucose → ADP + beta-D-glucose 6-phosphate + H+ in the cytosol. ATPD-glucose 6-phosphotransferase (EC 2.7.1.1), encoded by g.239700.CDS.3851.
- ATP + D-Tagatose 6-phosphate → ADP + H+ + D-Tagatose 1,6-biphosphate in the cytosol. Phosphofructokinase (EC 2.7.1.11), encoded by (unknown gene and g.239700.CDS.742) or g.239700.CDS.2983 or (g.239700.CDS.4150 or g.239700.CDS.578).
- D-Glyceraldehyde + H2O + NAD+ ⇌ D-glycerate + 2 H+ + NADH in the cytosol. D-Glyceraldehyde:NAD+ Oxidoreductase Ec:1.2.1.3, encoded by g.239700.CDS.851 or g.239700.CDS.1646 or g.239700.CDS.2279.